Tyrosine metabolism in Escherichia coli P0301867 13
Subsystem of AGORA2 Escherichia coli P0301867 13, a genome-scale metabolic model of Escherichia coli P0301867 13, version 2.01. It holds 7 reactions and 9 genes.

reaction | equation | compartment | EC | gene rule | PMID
L_AROND: Arogenate dehydrogenase (NAD+) | L-Arogenate + Nicotinamide adenine dinucleotide ⇌ Carbon dioxide + Nicotinamide adenine dinucleotide - reduced + L-tyrosine | cytosol | 1.3.1.43 | 1125642.3.2888_10_23.peg | -
2IMZS: 2-iminoacetate synthase | S-Adenosyl-L-methionine + Nicotinamide adenine dinucleotide phosphate - reduced + L-tyrosine ⇌ 5-Deoxyadenosine + proton + Iminoglycine + L-methionine + Nicotinamide adenine dinucleotide phosphate + p-Cresol | cytosol | - | 1125642.3.4571.peg | -
TYRTA: Tyrosine Transaminase | 2-Oxoglutarate + L-tyrosine ⇌ 3-(4-hydroxyphenyl)pyruvate + L-glutamate | cytosol | 2.6.1.1, 2.6.1.5, 2.6.1.57, 2.6.1.9 | 1125642.3.1134_21.peg or 1125642.3.2300_20.peg or 1125642.3.4642_16.peg or 1125642.3.5023_21.peg | -
34HPPOR: 4-Hydroxyphenylpyruvate:Oxygen Oxidoreductase | 3-(4-hydroxyphenyl)pyruvate + O2 → Carbon dioxide + homogentisate | cytosol | 1.13.11.27 | ECP030186713_RS24320 | -
PPND: prephenate dehydrogenase | Nicotinamide adenine dinucleotide + Prephenate → 3-(4-hydroxyphenyl)pyruvate + Carbon dioxide + Nicotinamide adenine dinucleotide - reduced | cytosol | 1.3.1.12 | 1125642.3.2888_10_23.peg | -
PPND2: PrephenateNADP+ oxidoreductase(decarboxylating) | Nicotinamide adenine dinucleotide phosphate + Prephenate → 3-(4-hydroxyphenyl)pyruvate + Carbon dioxide + Nicotinamide adenine dinucleotide phosphate - reduced | cytosol | 1.3.1.13 | ECP030186713_RS14635 | -
TYROXDAc: Tyramine:Oxygen Oxidoreductase (Deaminating) (Flavin-Containing) (Cytosol) | Water + O2 + Tyramine → (4-hydroxyphenyl)acetaldehyde + Hydrogen peroxide + Ammonium | cytosol | 1.4.3.21, 1.4.3.4, 1.4.9.2, 1.4.99.4 | ECP030186713_RS08180 | -